AGORA2 Enterococcus faecalis Merz96: Tyrosine metabolism
Organism: Enterococcus faecalis Merz96
7 reactions and 13 genes.

reaction | equation | compartment | EC | gene rule | PMID
3, 4-Dihydroxyphenylethyleneglycol:NAD+ Oxidoreductase | 3,4-Dihydroxymandelaldehyde + H+ + NADH <=> 3,4-Dihydroxyphenylethyleneglycol + NAD+ | cytosol | 1.1.1.1 | WP_002369360.1 or EFGG_RS17145 or WP_002360997.1 or EFGG_RS09020 or EFGG_RS18040 | -
3-Hydroxy-L-Tyrosine Carboxy-Lyase | L-dopa + H+ => CO2 + Dopamine | cytosol | 4.1.1.28 | 565645.4.72.peg | -
prephenate dehydrogenase | NAD+ + Prephenate => 3-(4-hydroxyphenyl)pyruvate + CO2 + NADH | cytosol | 1.3.1.12 | 565645.4.1961_15.peg | -
Tyrosine Transaminase | 2-Oxoglutarate + L-tyrosine <=> 3-(4-hydroxyphenyl)pyruvate + L-glutamate | cytosol | 2.6.1.1, 2.6.1.5, 2.6.1.57, 2.6.1.9 | 565645.4.1111_21.peg or 565645.4.1403_21.peg or 565645.4.315_21.peg | -
PrephenateNADP+ oxidoreductase(decarboxylating) | NADP+ + Prephenate => 3-(4-hydroxyphenyl)pyruvate + CO2 + NADPH | cytosol | 1.3.1.13 | WP_002369400.1 or EFGG_RS18370 | -
ATP:[protein]-L-tyrosine O-phosphotransferase (receptor-type) | ATP + H+ + Protein tyrosine <=> Protein Tyrosine Phosphate + ADP | cytosol | - | WP_025186774.1 | -
L-Tyrosine Carboxy-Lyase | H+ + L-tyrosine => CO2 + Tyramine | cytosol | 4.1.1.25, 4.1.1.28 | 565645.4.72.peg | -